Bacteroides uniformis ATCC 8492 (zimmmermann-kogadeeva-group/GEMsembler): Mucin O-glycan degradation (part 5 of 7)
Organism: Bacteroides uniformis ATCC 8492
727 reactions and 37 genes.

393. Sialidase, mucin-type O-glycans, extracellular (SIAASE_OGLYCAN126e)
   released mucin-type O-glycan No 165 + Water -> released mucin-type O-glycan No 166 + N-acetylneuraminate  (extracellular)
   Genes: 411479.10.peg.2784

394. Sialidase, mucin-type O-glycans, extracellular (SIAASE_OGLYCAN163e)
   released mucin-type O-glycan No 65 + Water -> released mucin-type O-glycan No 100 + N-acetylneuraminate  (extracellular)
   Genes: 411479.10.peg.2784

395. Beta-galactosidase, mucin-type O-glycans, extracellular (BGALASE_OGLYCAN75e)
   released mucin-type O-glycan No 100 + Water -> released mucin-type O-glycan No 5 + D-Galactose  (extracellular)
   Genes: 411479.10.peg.328 or 411479.10.peg.424 or 411479.10.peg.578 or 411479.10.peg.682 or 411479.10.peg.1223 or 411479.10.peg.1289 or 411479.10.peg.1395 or 411479.10.peg.2888 or 411479.10.peg.2988 or 411479.10.peg.3061 or 411479.10.peg.3062 or 411479.10.peg.3218 or 411479.10.peg.3232 or 411479.10.peg.3280 or 411479.10.peg.3287 or 411479.10.peg.3289 or 411479.10.peg.3290 or 411479.10.peg.3382 or 411479.10.peg.3385 or 411479.10.peg.3436 or 411479.10.peg.3904 or 411479.10.peg.3912

396. Beta-galactosidase, mucin-type O-glycans, extracellular (BGALASE_OGLYCAN117e)
   released mucin-type O-glycan No 5 + Water -> released mucin-type O-glycan No 174 + D-Galactose  (extracellular)
   Genes: 411479.10.peg.328 or 411479.10.peg.424 or 411479.10.peg.578 or 411479.10.peg.682 or 411479.10.peg.1223 or 411479.10.peg.1289 or 411479.10.peg.1395 or 411479.10.peg.2888 or 411479.10.peg.2988 or 411479.10.peg.3061 or 411479.10.peg.3062 or 411479.10.peg.3218 or 411479.10.peg.3232 or 411479.10.peg.3280 or 411479.10.peg.3287 or 411479.10.peg.3289 or 411479.10.peg.3290 or 411479.10.peg.3382 or 411479.10.peg.3385 or 411479.10.peg.3436 or 411479.10.peg.3904 or 411479.10.peg.3912

397. Beta-N-acetylhexosaminidase, mucin-type O-glycans, extracellular (BHEXNACASE_OGLYCAN83e)
   released mucin-type O-glycan No 5 + Water -> released mucin-type O-glycan No 4 + N-acetyl-D-glucosamine  (extracellular)
   Genes: 411479.10.peg.43 or 411479.10.peg.689 or 411479.10.peg.690 or 411479.10.peg.999 or 411479.10.peg.1376 or 411479.10.peg.1724 or 411479.10.peg.3172 or 411479.10.peg.3474 or 411479.10.peg.3475 or 411479.10.peg.3478

398. Sialidase, mucin-type O-glycans, extracellular (SIAASE_OGLYCAN157e)
   released mucin-type O-glycan No 5 + Water -> released mucin-type O-glycan No 18 + N-acetylneuraminate  (extracellular)
   Genes: 411479.10.peg.2784

399. Beta-galactosidase, mucin-type O-glycans, extracellular (BGALASE_OGLYCAN100e)
   released mucin-type O-glycan No 18 + Water -> released mucin-type O-glycan No 175 + D-Galactose  (extracellular)
   Genes: 411479.10.peg.328 or 411479.10.peg.424 or 411479.10.peg.578 or 411479.10.peg.682 or 411479.10.peg.1223 or 411479.10.peg.1289 or 411479.10.peg.1395 or 411479.10.peg.2888 or 411479.10.peg.2988 or 411479.10.peg.3061 or 411479.10.peg.3062 or 411479.10.peg.3218 or 411479.10.peg.3232 or 411479.10.peg.3280 or 411479.10.peg.3287 or 411479.10.peg.3289 or 411479.10.peg.3290 or 411479.10.peg.3382 or 411479.10.peg.3385 or 411479.10.peg.3436 or 411479.10.peg.3904 or 411479.10.peg.3912

400. Beta-N-acetylhexosaminidase, mucin-type O-glycans, extracellular (BHEXNACASE_OGLYCAN74e)
   released mucin-type O-glycan No 18 + Water -> released mucin-type O-glycan No 14 + N-acetyl-D-glucosamine  (extracellular)
   Genes: 411479.10.peg.43 or 411479.10.peg.689 or 411479.10.peg.690 or 411479.10.peg.999 or 411479.10.peg.1376 or 411479.10.peg.1724 or 411479.10.peg.3172 or 411479.10.peg.3474 or 411479.10.peg.3475 or 411479.10.peg.3478

401. Beta-galactosidase, mucin-type O-glycans, extracellular (BGALASE_OGLYCAN76e)
   released mucin-type O-glycan No 100 + Water -> released mucin-type O-glycan No 164 + D-Galactose  (extracellular)
   Genes: 411479.10.peg.328 or 411479.10.peg.424 or 411479.10.peg.578 or 411479.10.peg.682 or 411479.10.peg.1223 or 411479.10.peg.1289 or 411479.10.peg.1395 or 411479.10.peg.2888 or 411479.10.peg.2988 or 411479.10.peg.3061 or 411479.10.peg.3062 or 411479.10.peg.3218 or 411479.10.peg.3232 or 411479.10.peg.3280 or 411479.10.peg.3287 or 411479.10.peg.3289 or 411479.10.peg.3290 or 411479.10.peg.3382 or 411479.10.peg.3385 or 411479.10.peg.3436 or 411479.10.peg.3904 or 411479.10.peg.3912

402. Sialidase, mucin-type O-glycans, extracellular (SIAASE_OGLYCAN91e)
   released mucin-type O-glycan No 100 + Water -> released mucin-type O-glycan No 66 + N-acetylneuraminate  (extracellular)
   Genes: 411479.10.peg.2784

403. Beta-galactosidase, mucin-type O-glycans, extracellular (BGALASE_OGLYCAN121e)
   released mucin-type O-glycan No 66 + Water -> released mucin-type O-glycan No 18 + D-Galactose  (extracellular)
   Genes: 411479.10.peg.328 or 411479.10.peg.424 or 411479.10.peg.578 or 411479.10.peg.682 or 411479.10.peg.1223 or 411479.10.peg.1289 or 411479.10.peg.1395 or 411479.10.peg.2888 or 411479.10.peg.2988 or 411479.10.peg.3061 or 411479.10.peg.3062 or 411479.10.peg.3218 or 411479.10.peg.3232 or 411479.10.peg.3280 or 411479.10.peg.3287 or 411479.10.peg.3289 or 411479.10.peg.3290 or 411479.10.peg.3382 or 411479.10.peg.3385 or 411479.10.peg.3436 or 411479.10.peg.3904 or 411479.10.peg.3912

404. Beta-galactosidase, mucin-type O-glycans, extracellular (BGALASE_OGLYCAN122e)
   released mucin-type O-glycan No 66 + Water -> released mucin-type O-glycan No 166 + D-Galactose  (extracellular)
   Genes: 411479.10.peg.328 or 411479.10.peg.424 or 411479.10.peg.578 or 411479.10.peg.682 or 411479.10.peg.1223 or 411479.10.peg.1289 or 411479.10.peg.1395 or 411479.10.peg.2888 or 411479.10.peg.2988 or 411479.10.peg.3061 or 411479.10.peg.3062 or 411479.10.peg.3218 or 411479.10.peg.3232 or 411479.10.peg.3280 or 411479.10.peg.3287 or 411479.10.peg.3289 or 411479.10.peg.3290 or 411479.10.peg.3382 or 411479.10.peg.3385 or 411479.10.peg.3436 or 411479.10.peg.3904 or 411479.10.peg.3912

405. Sialidase, mucin-type O-glycans, extracellular (SIAASE_OGLYCAN164e)
   released mucin-type O-glycan No 65 + Water -> released mucin-type O-glycan No 126 + N-acetylneuraminate  (extracellular)
   Genes: 411479.10.peg.2784

406. Beta-galactosidase, mucin-type O-glycans, extracellular (BGALASE_OGLYCAN89e)
   released mucin-type O-glycan No 126 + Water -> released mucin-type O-glycan No 165 + D-Galactose  (extracellular)
   Genes: 411479.10.peg.328 or 411479.10.peg.424 or 411479.10.peg.578 or 411479.10.peg.682 or 411479.10.peg.1223 or 411479.10.peg.1289 or 411479.10.peg.1395 or 411479.10.peg.2888 or 411479.10.peg.2988 or 411479.10.peg.3061 or 411479.10.peg.3062 or 411479.10.peg.3218 or 411479.10.peg.3232 or 411479.10.peg.3280 or 411479.10.peg.3287 or 411479.10.peg.3289 or 411479.10.peg.3290 or 411479.10.peg.3382 or 411479.10.peg.3385 or 411479.10.peg.3436 or 411479.10.peg.3904 or 411479.10.peg.3912

407. Sialidase, mucin-type O-glycans, extracellular (SIAASE_OGLYCAN108e)
   released mucin-type O-glycan No 126 + Water -> released mucin-type O-glycan No 66 + N-acetylneuraminate  (extracellular)
   Genes: 411479.10.peg.2784

408. Alpha-L-fucosidase, mucin-type O-glycans, extracellular (FUCASE_OGLYCAN211e)
   released mucin-type O-glycan No 7 + Water -> released mucin-type O-glycan No 88 + L-fucose  (extracellular)
   Genes: 411479.10.peg.1323 or 411479.10.peg.3291

409. Sialidase, mucin-type O-glycans, extracellular (SIAASE_OGLYCAN172e)
   released mucin-type O-glycan No 88 + Water -> released mucin-type O-glycan No 123 + N-acetylneuraminate  (extracellular)
   Genes: 411479.10.peg.2784

410. Sialidase, mucin-type O-glycans, extracellular (SIAASE_OGLYCAN106e)
   released mucin-type O-glycan No 123 + Water -> released mucin-type O-glycan No 20 + N-acetylneuraminate  (extracellular)
   Genes: 411479.10.peg.2784

411. Sialidase, mucin-type O-glycans, extracellular (SIAASE_OGLYCAN173e)
   released mucin-type O-glycan No 88 + Water -> released mucin-type O-glycan No 124 + N-acetylneuraminate  (extracellular)
   Genes: 411479.10.peg.2784

412. Alpha-L-fucosidase, mucin-type O-glycans, extracellular (FUCASE_OGLYCAN226e)
   released mucin-type O-glycan No 9 + Water -> released mucin-type O-glycan No 103 + L-fucose  (extracellular)
   Genes: 411479.10.peg.1323 or 411479.10.peg.3291

413. Sialidase, mucin-type O-glycans, extracellular (SIAASE_OGLYCAN95e)
   released mucin-type O-glycan No 103 + Water -> released mucin-type O-glycan No 135 + N-acetylneuraminate  (extracellular)
   Genes: 411479.10.peg.2784

414. Sialidase, mucin-type O-glycans, extracellular (SIAASE_OGLYCAN117e)
   released mucin-type O-glycan No 135 + Water -> released mucin-type O-glycan No 19 + N-acetylneuraminate  (extracellular)
   Genes: 411479.10.peg.2784

415. Sialidase, mucin-type O-glycans, extracellular (SIAASE_OGLYCAN96e)
   released mucin-type O-glycan No 103 + Water -> released mucin-type O-glycan No 136 + N-acetylneuraminate  (extracellular)
   Genes: 411479.10.peg.2784

416. Sialidase, mucin-type O-glycans, extracellular (SIAASE_OGLYCAN118e)
   released mucin-type O-glycan No 136 + Water -> released mucin-type O-glycan No 19 + N-acetylneuraminate  (extracellular)
   Genes: 411479.10.peg.2784

417. Alpha-L-fucosidase, mucin-type O-glycans, extracellular (FUCASE_OGLYCAN54e)
   mucin-type O-glycan No 33 + Water -> mucin-type O-glycan No 75 + L-fucose  (extracellular)
   Genes: 411479.10.peg.1323 or 411479.10.peg.3291

418. Beta-galactosidase, mucin-type O-glycans, extracellular (BGALASE_OGLYCAN54e)
   mucin-type O-glycan No 75 + Water -> mucin-type O-glycan No 146 + D-Galactose  (extracellular)
   Genes: 411479.10.peg.328 or 411479.10.peg.424 or 411479.10.peg.578 or 411479.10.peg.682 or 411479.10.peg.1223 or 411479.10.peg.1289 or 411479.10.peg.1395 or 411479.10.peg.2888 or 411479.10.peg.2988 or 411479.10.peg.3061 or 411479.10.peg.3062 or 411479.10.peg.3218 or 411479.10.peg.3232 or 411479.10.peg.3280 or 411479.10.peg.3287 or 411479.10.peg.3289 or 411479.10.peg.3290 or 411479.10.peg.3382 or 411479.10.peg.3385 or 411479.10.peg.3436 or 411479.10.peg.3904 or 411479.10.peg.3912

419. Alpha-L-fucosidase, mucin-type O-glycans, extracellular (FUCASE_OGLYCAN25e)
   mucin-type O-glycan No 146 + Water -> mucin-type O-glycan No 23 + L-fucose  (extracellular)
   Genes: 411479.10.peg.1323 or 411479.10.peg.3291

420. Alpha-L-fucosidase, mucin-type O-glycans, extracellular (FUCASE_OGLYCAN26e)
   mucin-type O-glycan No 146 + Water -> mucin-type O-glycan No 144 + L-fucose  (extracellular)
   Genes: 411479.10.peg.1323 or 411479.10.peg.3291

421. Alpha-L-fucosidase, mucin-type O-glycans, extracellular (FUCASE_OGLYCAN95e)
   mucin-type O-glycan No 75 + Water -> mucin-type O-glycan No 74 + L-fucose  (extracellular)
   Genes: 411479.10.peg.1323 or 411479.10.peg.3291

422. Alpha-L-fucosidase, mucin-type O-glycans, extracellular (FUCASE_OGLYCAN96e)
   mucin-type O-glycan No 75 + Water -> mucin-type O-glycan No 25 + L-fucose  (extracellular)
   Genes: 411479.10.peg.1323 or 411479.10.peg.3291

423. Beta-galactosidase, mucin-type O-glycans, extracellular (BGALASE_OGLYCAN28e)
   mucin-type O-glycan No 25 + Water -> mucin-type O-glycan No 23 + D-Galactose  (extracellular)
   Genes: 411479.10.peg.328 or 411479.10.peg.424 or 411479.10.peg.578 or 411479.10.peg.682 or 411479.10.peg.1223 or 411479.10.peg.1289 or 411479.10.peg.1395 or 411479.10.peg.2888 or 411479.10.peg.2988 or 411479.10.peg.3061 or 411479.10.peg.3062 or 411479.10.peg.3218 or 411479.10.peg.3232 or 411479.10.peg.3280 or 411479.10.peg.3287 or 411479.10.peg.3289 or 411479.10.peg.3290 or 411479.10.peg.3382 or 411479.10.peg.3385 or 411479.10.peg.3436 or 411479.10.peg.3904 or 411479.10.peg.3912

424. Alpha-L-fucosidase, mucin-type O-glycans, extracellular (FUCASE_OGLYCAN45e)
   mucin-type O-glycan No 25 + Water -> mucin-type O-glycan No 77 + L-fucose  (extracellular)
   Genes: 411479.10.peg.1323 or 411479.10.peg.3291

425. Beta-galactosidase, mucin-type O-glycans, extracellular (BGALASE_OGLYCAN55e)
   mucin-type O-glycan No 77 + Water -> Core 2 + D-Galactose  (extracellular)
   Genes: 411479.10.peg.328 or 411479.10.peg.424 or 411479.10.peg.578 or 411479.10.peg.682 or 411479.10.peg.1223 or 411479.10.peg.1289 or 411479.10.peg.1395 or 411479.10.peg.2888 or 411479.10.peg.2988 or 411479.10.peg.3061 or 411479.10.peg.3062 or 411479.10.peg.3218 or 411479.10.peg.3232 or 411479.10.peg.3280 or 411479.10.peg.3287 or 411479.10.peg.3289 or 411479.10.peg.3290 or 411479.10.peg.3382 or 411479.10.peg.3385 or 411479.10.peg.3436 or 411479.10.peg.3904 or 411479.10.peg.3912

426. Beta-galactosidase, mucin-type O-glycans, extracellular (BGALASE_OGLYCAN56e)
   mucin-type O-glycan No 77 + Water -> mucin-type O-glycan No 148 + D-Galactose  (extracellular)
   Genes: 411479.10.peg.328 or 411479.10.peg.424 or 411479.10.peg.578 or 411479.10.peg.682 or 411479.10.peg.1223 or 411479.10.peg.1289 or 411479.10.peg.1395 or 411479.10.peg.2888 or 411479.10.peg.2988 or 411479.10.peg.3061 or 411479.10.peg.3062 or 411479.10.peg.3218 or 411479.10.peg.3232 or 411479.10.peg.3280 or 411479.10.peg.3287 or 411479.10.peg.3289 or 411479.10.peg.3290 or 411479.10.peg.3382 or 411479.10.peg.3385 or 411479.10.peg.3436 or 411479.10.peg.3904 or 411479.10.peg.3912

427. Alpha-L-fucosidase, mucin-type O-glycans, extracellular (FUCASE_OGLYCAN55e)
   mucin-type O-glycan No 33 + Water -> mucin-type O-glycan No 70 + L-fucose  (extracellular)
   Genes: 411479.10.peg.1323 or 411479.10.peg.3291

428. Alpha-L-fucosidase, mucin-type O-glycans, extracellular (FUCASE_OGLYCAN56e)
   mucin-type O-glycan No 33 + Water -> mucin-type O-glycan No 76 + L-fucose  (extracellular)
   Genes: 411479.10.peg.1323 or 411479.10.peg.3291

429. Alpha-L-fucosidase, mucin-type O-glycans, extracellular (FUCASE_OGLYCAN97e)
   mucin-type O-glycan No 76 + Water -> mucin-type O-glycan No 25 + L-fucose  (extracellular)
   Genes: 411479.10.peg.1323 or 411479.10.peg.3291

430. Alpha-L-fucosidase, mucin-type O-glycans, extracellular (FUCASE_OGLYCAN98e)
   mucin-type O-glycan No 76 + Water -> mucin-type O-glycan No 27 + L-fucose  (extracellular)
   Genes: 411479.10.peg.1323 or 411479.10.peg.3291

431. Alpha-L-fucosidase, mucin-type O-glycans, extracellular (FUCASE_OGLYCAN59e)
   mucin-type O-glycan No 35 + Water -> mucin-type O-glycan No 31 + L-fucose  (extracellular)
   Genes: 411479.10.peg.1323 or 411479.10.peg.3291

432. Alpha-galactosidase, mucin-type O-glycans, extracellular (AGALASE_OGLYCAN24e)
   mucin-type O-glycan No 31 + Water -> mucin-type O-glycan No 26 + D-Galactose  (extracellular)
   Genes: 411479.10.peg.2269 or 411479.10.peg.3065

433. Beta-galactosidase, mucin-type O-glycans, extracellular (BGALASE_OGLYCAN33e)
   mucin-type O-glycan No 31 + Water -> mucin-type O-glycan No 137 + D-Galactose  (extracellular)
   Genes: 411479.10.peg.328 or 411479.10.peg.424 or 411479.10.peg.578 or 411479.10.peg.682 or 411479.10.peg.1223 or 411479.10.peg.1289 or 411479.10.peg.1395 or 411479.10.peg.2888 or 411479.10.peg.2988 or 411479.10.peg.3061 or 411479.10.peg.3062 or 411479.10.peg.3218 or 411479.10.peg.3232 or 411479.10.peg.3280 or 411479.10.peg.3287 or 411479.10.peg.3289 or 411479.10.peg.3290 or 411479.10.peg.3382 or 411479.10.peg.3385 or 411479.10.peg.3436 or 411479.10.peg.3904 or 411479.10.peg.3912

434. Alpha-L-fucosidase, mucin-type O-glycans, extracellular (FUCASE_OGLYCAN52e)
   mucin-type O-glycan No 31 + Water -> mucin-type O-glycan No 97 + L-fucose  (extracellular)
   Genes: 411479.10.peg.1323 or 411479.10.peg.3291

435. Alpha-L-fucosidase, mucin-type O-glycans, extracellular (FUCASE_OGLYCAN60e)
   mucin-type O-glycan No 35 + Water -> mucin-type O-glycan No 92 + L-fucose  (extracellular)
   Genes: 411479.10.peg.1323 or 411479.10.peg.3291

436. Alpha-galactosidase, mucin-type O-glycans, extracellular (AGALASE_OGLYCAN34e)
   mucin-type O-glycan No 92 + Water -> mucin-type O-glycan No 28 + D-Galactose  (extracellular)
   Genes: 411479.10.peg.2269 or 411479.10.peg.3065

437. Alpha-L-fucosidase, mucin-type O-glycans, extracellular (FUCASE_OGLYCAN107e)
   mucin-type O-glycan No 92 + Water -> mucin-type O-glycan No 97 + L-fucose  (extracellular)
   Genes: 411479.10.peg.1323 or 411479.10.peg.3291

438. Alpha-L-fucosidase, mucin-type O-glycans, extracellular (FUCASE_OGLYCAN61e)
   mucin-type O-glycan No 36 + Water -> mucin-type O-glycan No 90 + L-fucose  (extracellular)
   Genes: 411479.10.peg.1323 or 411479.10.peg.3291

439. Alpha-galactosidase, mucin-type O-glycans, extracellular (AGALASE_OGLYCAN32e)
   mucin-type O-glycan No 90 + Water -> mucin-type O-glycan No 27 + D-Galactose  (extracellular)
   Genes: 411479.10.peg.2269 or 411479.10.peg.3065

440. Beta-galactosidase, mucin-type O-glycans, extracellular (BGALASE_OGLYCAN67e)
   mucin-type O-glycan No 90 + Water -> mucin-type O-glycan No 138 + D-Galactose  (extracellular)
   Genes: 411479.10.peg.328 or 411479.10.peg.424 or 411479.10.peg.578 or 411479.10.peg.682 or 411479.10.peg.1223 or 411479.10.peg.1289 or 411479.10.peg.1395 or 411479.10.peg.2888 or 411479.10.peg.2988 or 411479.10.peg.3061 or 411479.10.peg.3062 or 411479.10.peg.3218 or 411479.10.peg.3232 or 411479.10.peg.3280 or 411479.10.peg.3287 or 411479.10.peg.3289 or 411479.10.peg.3290 or 411479.10.peg.3382 or 411479.10.peg.3385 or 411479.10.peg.3436 or 411479.10.peg.3904 or 411479.10.peg.3912

441. Alpha-L-fucosidase, mucin-type O-glycans, extracellular (FUCASE_OGLYCAN105e)
   mucin-type O-glycan No 90 + Water -> mucin-type O-glycan No 111 + L-fucose  (extracellular)
   Genes: 411479.10.peg.1323 or 411479.10.peg.3291

442. Alpha-galactosidase, mucin-type O-glycans, extracellular (AGALASE_OGLYCAN7e)
   mucin-type O-glycan No 111 + Water -> mucin-type O-glycan No 79 + D-Galactose  (extracellular)
   Genes: 411479.10.peg.2269 or 411479.10.peg.3065

443. Beta-galactosidase, mucin-type O-glycans, extracellular (BGALASE_OGLYCAN8e)
   mucin-type O-glycan No 111 + Water -> mucin-type O-glycan No 159 + D-Galactose  (extracellular)
   Genes: 411479.10.peg.328 or 411479.10.peg.424 or 411479.10.peg.578 or 411479.10.peg.682 or 411479.10.peg.1223 or 411479.10.peg.1289 or 411479.10.peg.1395 or 411479.10.peg.2888 or 411479.10.peg.2988 or 411479.10.peg.3061 or 411479.10.peg.3062 or 411479.10.peg.3218 or 411479.10.peg.3232 or 411479.10.peg.3280 or 411479.10.peg.3287 or 411479.10.peg.3289 or 411479.10.peg.3290 or 411479.10.peg.3382 or 411479.10.peg.3385 or 411479.10.peg.3436 or 411479.10.peg.3904 or 411479.10.peg.3912

444. Alpha-L-fucosidase, mucin-type O-glycans, extracellular (FUCASE_OGLYCAN62e)
   mucin-type O-glycan No 36 + Water -> mucin-type O-glycan No 93 + L-fucose  (extracellular)
   Genes: 411479.10.peg.1323 or 411479.10.peg.3291

445. Alpha-galactosidase, mucin-type O-glycans, extracellular (AGALASE_OGLYCAN35e)
   mucin-type O-glycan No 93 + Water -> mucin-type O-glycan No 74 + D-Galactose  (extracellular)
   Genes: 411479.10.peg.2269 or 411479.10.peg.3065

446. Beta-galactosidase, mucin-type O-glycans, extracellular (BGALASE_OGLYCAN69e)
   mucin-type O-glycan No 93 + Water -> mucin-type O-glycan No 140 + D-Galactose  (extracellular)
   Genes: 411479.10.peg.328 or 411479.10.peg.424 or 411479.10.peg.578 or 411479.10.peg.682 or 411479.10.peg.1223 or 411479.10.peg.1289 or 411479.10.peg.1395 or 411479.10.peg.2888 or 411479.10.peg.2988 or 411479.10.peg.3061 or 411479.10.peg.3062 or 411479.10.peg.3218 or 411479.10.peg.3232 or 411479.10.peg.3280 or 411479.10.peg.3287 or 411479.10.peg.3289 or 411479.10.peg.3290 or 411479.10.peg.3382 or 411479.10.peg.3385 or 411479.10.peg.3436 or 411479.10.peg.3904 or 411479.10.peg.3912

447. Alpha-L-fucosidase, mucin-type O-glycans, extracellular (FUCASE_OGLYCAN108e)
   mucin-type O-glycan No 93 + Water -> mucin-type O-glycan No 111 + L-fucose  (extracellular)
   Genes: 411479.10.peg.1323 or 411479.10.peg.3291

448. Alpha-L-fucosidase, mucin-type O-glycans, extracellular (FUCASE_OGLYCAN63e)
   mucin-type O-glycan No 37 + Water -> mucin-type O-glycan No 85 + L-fucose  (extracellular)
   Genes: 411479.10.peg.1323 or 411479.10.peg.3291

449. Beta-galactosidase, mucin-type O-glycans, extracellular (BGALASE_OGLYCAN66e)
   mucin-type O-glycan No 85 + Water -> mucin-type O-glycan No 155 + D-Galactose  (extracellular)
   Genes: 411479.10.peg.328 or 411479.10.peg.424 or 411479.10.peg.578 or 411479.10.peg.682 or 411479.10.peg.1223 or 411479.10.peg.1289 or 411479.10.peg.1395 or 411479.10.peg.2888 or 411479.10.peg.2988 or 411479.10.peg.3061 or 411479.10.peg.3062 or 411479.10.peg.3218 or 411479.10.peg.3232 or 411479.10.peg.3280 or 411479.10.peg.3287 or 411479.10.peg.3289 or 411479.10.peg.3290 or 411479.10.peg.3382 or 411479.10.peg.3385 or 411479.10.peg.3436 or 411479.10.peg.3904 or 411479.10.peg.3912

450. Alpha-L-fucosidase, mucin-type O-glycans, extracellular (FUCASE_OGLYCAN29e)
   mucin-type O-glycan No 155 + Water -> mucin-type O-glycan No 156 + L-fucose  (extracellular)
   Genes: 411479.10.peg.1323 or 411479.10.peg.3291

451. Alpha-L-fucosidase, mucin-type O-glycans, extracellular (FUCASE_OGLYCAN101e)
   mucin-type O-glycan No 85 + Water -> mucin-type O-glycan No 110 + L-fucose  (extracellular)
   Genes: 411479.10.peg.1323 or 411479.10.peg.3291

452. Beta-galactosidase, mucin-type O-glycans, extracellular (BGALASE_OGLYCAN7e)
   mucin-type O-glycan No 110 + Water -> mucin-type O-glycan No 156 + D-Galactose  (extracellular)
   Genes: 411479.10.peg.328 or 411479.10.peg.424 or 411479.10.peg.578 or 411479.10.peg.682 or 411479.10.peg.1223 or 411479.10.peg.1289 or 411479.10.peg.1395 or 411479.10.peg.2888 or 411479.10.peg.2988 or 411479.10.peg.3061 or 411479.10.peg.3062 or 411479.10.peg.3218 or 411479.10.peg.3232 or 411479.10.peg.3280 or 411479.10.peg.3287 or 411479.10.peg.3289 or 411479.10.peg.3290 or 411479.10.peg.3382 or 411479.10.peg.3385 or 411479.10.peg.3436 or 411479.10.peg.3904 or 411479.10.peg.3912

453. Alpha-L-fucosidase, mucin-type O-glycans, extracellular (FUCASE_OGLYCAN64e)
   mucin-type O-glycan No 37 + Water -> mucin-type O-glycan No 86 + L-fucose  (extracellular)
   Genes: 411479.10.peg.1323 or 411479.10.peg.3291

454. Alpha-L-fucosidase, mucin-type O-glycans, extracellular (FUCASE_OGLYCAN102e)
   mucin-type O-glycan No 86 + Water -> mucin-type O-glycan No 110 + L-fucose  (extracellular)
   Genes: 411479.10.peg.1323 or 411479.10.peg.3291

455. Alpha-L-fucosidase, mucin-type O-glycans, extracellular (FUCASE_OGLYCAN65e)
   mucin-type O-glycan No 38 + Water -> mucin-type O-glycan No 84 + L-fucose  (extracellular)
   Genes: 411479.10.peg.1323 or 411479.10.peg.3291

456. Alpha-L-fucosidase, mucin-type O-glycans, extracellular (FUCASE_OGLYCAN66e)
   mucin-type O-glycan No 38 + Water -> mucin-type O-glycan No 87 + L-fucose  (extracellular)
   Genes: 411479.10.peg.1323 or 411479.10.peg.3291

457. Alpha-L-fucosidase, mucin-type O-glycans, extracellular (FUCASE_OGLYCAN103e)
   mucin-type O-glycan No 87 + Water -> mucin-type O-glycan No 109 + L-fucose  (extracellular)
   Genes: 411479.10.peg.1323 or 411479.10.peg.3291

458. Alpha-L-fucosidase, mucin-type O-glycans, extracellular (FUCASE_OGLYCAN67e)
   mucin-type O-glycan No 40 + Water -> mucin-type O-glycan No 80 + L-fucose  (extracellular)
   Genes: 411479.10.peg.1323 or 411479.10.peg.3291

459. Beta-galactosidase, mucin-type O-glycans, extracellular (BGALASE_OGLYCAN61e)
   mucin-type O-glycan No 80 + Water -> mucin-type O-glycan No 149 + D-Galactose  (extracellular)
   Genes: 411479.10.peg.328 or 411479.10.peg.424 or 411479.10.peg.578 or 411479.10.peg.682 or 411479.10.peg.1223 or 411479.10.peg.1289 or 411479.10.peg.1395 or 411479.10.peg.2888 or 411479.10.peg.2988 or 411479.10.peg.3061 or 411479.10.peg.3062 or 411479.10.peg.3218 or 411479.10.peg.3232 or 411479.10.peg.3280 or 411479.10.peg.3287 or 411479.10.peg.3289 or 411479.10.peg.3290 or 411479.10.peg.3382 or 411479.10.peg.3385 or 411479.10.peg.3436 or 411479.10.peg.3904 or 411479.10.peg.3912

460. Beta-N-acetylhexosaminidase, mucin-type O-glycans, extracellular (BHEXNACASE_OGLYCAN3e)
   mucin-type O-glycan No 149 + Water -> mucin-type O-glycan No 143 + N-acetyl-D-glucosamine  (extracellular)
   Genes: 411479.10.peg.43 or 411479.10.peg.689 or 411479.10.peg.690 or 411479.10.peg.999 or 411479.10.peg.1376 or 411479.10.peg.1724 or 411479.10.peg.3172 or 411479.10.peg.3474 or 411479.10.peg.3475 or 411479.10.peg.3478

461. Alpha-L-fucosidase, mucin-type O-glycans, extracellular (FUCASE_OGLYCAN27e)
   mucin-type O-glycan No 149 + Water -> mucin-type O-glycan No 154 + L-fucose  (extracellular)
   Genes: 411479.10.peg.1323 or 411479.10.peg.3291

462. Beta-N-acetylhexosaminidase, mucin-type O-glycans, extracellular (BHEXNACASE_OGLYCAN41e)
   mucin-type O-glycan No 80 + Water -> mucin-type O-glycan No 28 + N-acetyl-D-glucosamine  (extracellular)
   Genes: 411479.10.peg.43 or 411479.10.peg.689 or 411479.10.peg.690 or 411479.10.peg.999 or 411479.10.peg.1376 or 411479.10.peg.1724 or 411479.10.peg.3172 or 411479.10.peg.3474 or 411479.10.peg.3475 or 411479.10.peg.3478

463. Alpha-L-fucosidase, mucin-type O-glycans, extracellular (FUCASE_OGLYCAN99e)
   mucin-type O-glycan No 80 + Water -> mucin-type O-glycan No 83 + L-fucose  (extracellular)
   Genes: 411479.10.peg.1323 or 411479.10.peg.3291

464. Alpha-L-fucosidase, mucin-type O-glycans, extracellular (FUCASE_OGLYCAN68e)
   mucin-type O-glycan No 40 + Water -> mucin-type O-glycan No 32 + L-fucose  (extracellular)
   Genes: 411479.10.peg.1323 or 411479.10.peg.3291

465. Alpha-L-fucosidase, mucin-type O-glycans, extracellular (FUCASE_OGLYCAN69e)
   mucin-type O-glycan No 41 + Water -> mucin-type O-glycan No 89 + L-fucose  (extracellular)
   Genes: 411479.10.peg.1323 or 411479.10.peg.3291

466. Beta-N-acetylhexosaminidase, mucin-type O-glycans, extracellular (BHEXNACASE_OGLYCAN43e)
   mucin-type O-glycan No 89 + Water -> mucin-type O-glycan No 109 + N-acetyl-D-glucosamine  (extracellular)
   Genes: 411479.10.peg.43 or 411479.10.peg.689 or 411479.10.peg.690 or 411479.10.peg.999 or 411479.10.peg.1376 or 411479.10.peg.1724 or 411479.10.peg.3172 or 411479.10.peg.3474 or 411479.10.peg.3475 or 411479.10.peg.3478

467. Alpha-L-fucosidase, mucin-type O-glycans, extracellular (FUCASE_OGLYCAN70e)
   mucin-type O-glycan No 42 + Water -> mucin-type O-glycan No 104 + L-fucose  (extracellular)
   Genes: 411479.10.peg.1323 or 411479.10.peg.3291

468. Alpha-galactosidase, mucin-type O-glycans, extracellular (AGALASE_OGLYCAN1e)
   mucin-type O-glycan No 104 + Water -> mucin-type O-glycan No 91 + D-Galactose  (extracellular)
   Genes: 411479.10.peg.2269 or 411479.10.peg.3065

469. Alpha-galactosidase, mucin-type O-glycans, extracellular (AGALASE_OGLYCAN2e)
   mucin-type O-glycan No 104 + Water -> mucin-type O-glycan No 96 + D-Galactose  (extracellular)
   Genes: 411479.10.peg.2269 or 411479.10.peg.3065

470. Alpha-L-fucosidase, mucin-type O-glycans, extracellular (FUCASE_OGLYCAN1e)
   mucin-type O-glycan No 104 + Water -> mucin-type O-glycan No 114 + L-fucose  (extracellular)
   Genes: 411479.10.peg.1323 or 411479.10.peg.3291

471. Alpha-galactosidase, mucin-type O-glycans, extracellular (AGALASE_OGLYCAN10e)
   mucin-type O-glycan No 114 + Water -> mucin-type O-glycan No 112 + D-Galactose  (extracellular)
   Genes: 411479.10.peg.2269 or 411479.10.peg.3065

472. Alpha-galactosidase, mucin-type O-glycans, extracellular (AGALASE_OGLYCAN9e)
   mucin-type O-glycan No 114 + Water -> mucin-type O-glycan No 97 + D-Galactose  (extracellular)
   Genes: 411479.10.peg.2269 or 411479.10.peg.3065

473. Alpha-L-fucosidase, mucin-type O-glycans, extracellular (FUCASE_OGLYCAN71e)
   mucin-type O-glycan No 42 + Water -> mucin-type O-glycan No 105 + L-fucose  (extracellular)
   Genes: 411479.10.peg.1323 or 411479.10.peg.3291

474. Alpha-galactosidase, mucin-type O-glycans, extracellular (AGALASE_OGLYCAN3e)
   mucin-type O-glycan No 105 + Water -> mucin-type O-glycan No 94 + D-Galactose  (extracellular)
   Genes: 411479.10.peg.2269 or 411479.10.peg.3065

475. Alpha-galactosidase, mucin-type O-glycans, extracellular (AGALASE_OGLYCAN4e)
   mucin-type O-glycan No 105 + Water -> mucin-type O-glycan No 95 + D-Galactose  (extracellular)
   Genes: 411479.10.peg.2269 or 411479.10.peg.3065

476. Alpha-L-fucosidase, mucin-type O-glycans, extracellular (FUCASE_OGLYCAN2e)
   mucin-type O-glycan No 105 + Water -> mucin-type O-glycan No 114 + L-fucose  (extracellular)
   Genes: 411479.10.peg.1323 or 411479.10.peg.3291

477. Alpha-L-fucosidase, mucin-type O-glycans, extracellular (FUCASE_OGLYCAN72e)
   mucin-type O-glycan No 47 + Water -> mucin-type O-glycan No 82 + L-fucose  (extracellular)
   Genes: 411479.10.peg.1323 or 411479.10.peg.3291

478. Beta-galactosidase, mucin-type O-glycans, extracellular (BGALASE_OGLYCAN63e)
   mucin-type O-glycan No 82 + Water -> mucin-type O-glycan No 153 + D-Galactose  (extracellular)
   Genes: 411479.10.peg.328 or 411479.10.peg.424 or 411479.10.peg.578 or 411479.10.peg.682 or 411479.10.peg.1223 or 411479.10.peg.1289 or 411479.10.peg.1395 or 411479.10.peg.2888 or 411479.10.peg.2988 or 411479.10.peg.3061 or 411479.10.peg.3062 or 411479.10.peg.3218 or 411479.10.peg.3232 or 411479.10.peg.3280 or 411479.10.peg.3287 or 411479.10.peg.3289 or 411479.10.peg.3290 or 411479.10.peg.3382 or 411479.10.peg.3385 or 411479.10.peg.3436 or 411479.10.peg.3904 or 411479.10.peg.3912

479. Alpha-L-fucosidase, mucin-type O-glycans, extracellular (FUCASE_OGLYCAN73e)
   mucin-type O-glycan No 50 + Water -> mucin-type O-glycan No 48 + L-fucose  (extracellular)
   Genes: 411479.10.peg.1323 or 411479.10.peg.3291

480. Beta-galactosidase, mucin-type O-glycans, extracellular (BGALASE_OGLYCAN39e)
   mucin-type O-glycan No 48 + Water -> D-Galactose + sialyl-Tn antigen  (extracellular)
   Genes: 411479.10.peg.328 or 411479.10.peg.424 or 411479.10.peg.578 or 411479.10.peg.682 or 411479.10.peg.1223 or 411479.10.peg.1289 or 411479.10.peg.1395 or 411479.10.peg.2888 or 411479.10.peg.2988 or 411479.10.peg.3061 or 411479.10.peg.3062 or 411479.10.peg.3218 or 411479.10.peg.3232 or 411479.10.peg.3280 or 411479.10.peg.3287 or 411479.10.peg.3289 or 411479.10.peg.3290 or 411479.10.peg.3382 or 411479.10.peg.3385 or 411479.10.peg.3436 or 411479.10.peg.3904 or 411479.10.peg.3912

481. Sialidase, mucin-type O-glycans, extracellular (SIAASE_OGLYCAN62e)
   mucin-type O-glycan No 48 + Water -> T antigen (core 1) + N-acetylneuraminate  (extracellular)
   Genes: 411479.10.peg.2784

482. Alpha-L-fucosidase, mucin-type O-glycans, extracellular (FUCASE_OGLYCAN76e)
   mucin-type O-glycan No 56 + Water -> mucin-type O-glycan No 106 + L-fucose  (extracellular)
   Genes: 411479.10.peg.1323 or 411479.10.peg.3291

483. Alpha-galactosidase, mucin-type O-glycans, extracellular (AGALASE_OGLYCAN5e)
   mucin-type O-glycan No 106 + Water -> mucin-type O-glycan No 99 + D-Galactose  (extracellular)
   Genes: 411479.10.peg.2269 or 411479.10.peg.3065

484. Beta-galactosidase, mucin-type O-glycans, extracellular (BGALASE_OGLYCAN5e)
   mucin-type O-glycan No 106 + Water -> mucin-type O-glycan No 172 + D-Galactose  (extracellular)
   Genes: 411479.10.peg.328 or 411479.10.peg.424 or 411479.10.peg.578 or 411479.10.peg.682 or 411479.10.peg.1223 or 411479.10.peg.1289 or 411479.10.peg.1395 or 411479.10.peg.2888 or 411479.10.peg.2988 or 411479.10.peg.3061 or 411479.10.peg.3062 or 411479.10.peg.3218 or 411479.10.peg.3232 or 411479.10.peg.3280 or 411479.10.peg.3287 or 411479.10.peg.3289 or 411479.10.peg.3290 or 411479.10.peg.3382 or 411479.10.peg.3385 or 411479.10.peg.3436 or 411479.10.peg.3904 or 411479.10.peg.3912

485. Alpha-galactosidase, mucin-type O-glycans, extracellular (AGALASE_OGLYCAN20e)
   mucin-type O-glycan No 172 + Water -> mucin-type O-glycan No 161 + D-Galactose  (extracellular)
   Genes: 411479.10.peg.2269 or 411479.10.peg.3065

486. Alpha-L-fucosidase, mucin-type O-glycans, extracellular (FUCASE_OGLYCAN35e)
   mucin-type O-glycan No 172 + Water -> mucin-type O-glycan No 173 + L-fucose  (extracellular)
   Genes: 411479.10.peg.1323 or 411479.10.peg.3291

487. Alpha-galactosidase, mucin-type O-glycans, extracellular (AGALASE_OGLYCAN21e)
   mucin-type O-glycan No 173 + Water -> mucin-type O-glycan No 163 + D-Galactose  (extracellular)
   Genes: 411479.10.peg.2269 or 411479.10.peg.3065

488. Alpha-L-fucosidase, mucin-type O-glycans, extracellular (FUCASE_OGLYCAN3e)
   mucin-type O-glycan No 106 + Water -> mucin-type O-glycan No 115 + L-fucose  (extracellular)
   Genes: 411479.10.peg.1323 or 411479.10.peg.3291

489. Alpha-galactosidase, mucin-type O-glycans, extracellular (AGALASE_OGLYCAN11e)
   mucin-type O-glycan No 115 + Water -> mucin-type O-glycan No 113 + D-Galactose  (extracellular)
   Genes: 411479.10.peg.2269 or 411479.10.peg.3065

490. Beta-galactosidase, mucin-type O-glycans, extracellular (BGALASE_OGLYCAN12e)
   mucin-type O-glycan No 115 + Water -> mucin-type O-glycan No 173 + D-Galactose  (extracellular)
   Genes: 411479.10.peg.328 or 411479.10.peg.424 or 411479.10.peg.578 or 411479.10.peg.682 or 411479.10.peg.1223 or 411479.10.peg.1289 or 411479.10.peg.1395 or 411479.10.peg.2888 or 411479.10.peg.2988 or 411479.10.peg.3061 or 411479.10.peg.3062 or 411479.10.peg.3218 or 411479.10.peg.3232 or 411479.10.peg.3280 or 411479.10.peg.3287 or 411479.10.peg.3289 or 411479.10.peg.3290 or 411479.10.peg.3382 or 411479.10.peg.3385 or 411479.10.peg.3436 or 411479.10.peg.3904 or 411479.10.peg.3912

491. Alpha-L-fucosidase, mucin-type O-glycans, extracellular (FUCASE_OGLYCAN77e)
   mucin-type O-glycan No 56 + Water -> mucin-type O-glycan No 107 + L-fucose  (extracellular)
   Genes: 411479.10.peg.1323 or 411479.10.peg.3291

492. Alpha-galactosidase, mucin-type O-glycans, extracellular (AGALASE_OGLYCAN6e)
   mucin-type O-glycan No 107 + Water -> mucin-type O-glycan No 98 + D-Galactose  (extracellular)
   Genes: 411479.10.peg.2269 or 411479.10.peg.3065

493. Alpha-L-fucosidase, mucin-type O-glycans, extracellular (FUCASE_OGLYCAN4e)
   mucin-type O-glycan No 107 + Water -> mucin-type O-glycan No 115 + L-fucose  (extracellular)
   Genes: 411479.10.peg.1323 or 411479.10.peg.3291

494. Alpha-L-fucosidase, mucin-type O-glycans, extracellular (FUCASE_OGLYCAN78e)
   mucin-type O-glycan No 59 + Water -> mucin-type O-glycan No 8 + L-fucose  (extracellular)
   Genes: 411479.10.peg.1323 or 411479.10.peg.3291

495. Sialidase, mucin-type O-glycans, extracellular (SIAASE_OGLYCAN83e)
   mucin-type O-glycan No 8 + Water -> mucin-type O-glycan No 101 + N-acetylneuraminate  (extracellular)
   Genes: 411479.10.peg.2784

496. Beta-galactosidase, mucin-type O-glycans, extracellular (BGALASE_OGLYCAN3e)
   mucin-type O-glycan No 101 + Water -> mucin-type O-glycan No 167 + D-Galactose  (extracellular)
   Genes: 411479.10.peg.328 or 411479.10.peg.424 or 411479.10.peg.578 or 411479.10.peg.682 or 411479.10.peg.1223 or 411479.10.peg.1289 or 411479.10.peg.1395 or 411479.10.peg.2888 or 411479.10.peg.2988 or 411479.10.peg.3061 or 411479.10.peg.3062 or 411479.10.peg.3218 or 411479.10.peg.3232 or 411479.10.peg.3280 or 411479.10.peg.3287 or 411479.10.peg.3289 or 411479.10.peg.3290 or 411479.10.peg.3382 or 411479.10.peg.3385 or 411479.10.peg.3436 or 411479.10.peg.3904 or 411479.10.peg.3912

497. Beta-N-acetylhexosaminidase, mucin-type O-glycans, extracellular (BHEXNACASE_OGLYCAN13e)
   mucin-type O-glycan No 167 + Water -> mucin-type O-glycan No 124 + N-acetyl-D-glucosamine  (extracellular)
   Genes: 411479.10.peg.43 or 411479.10.peg.689 or 411479.10.peg.690 or 411479.10.peg.999 or 411479.10.peg.1376 or 411479.10.peg.1724 or 411479.10.peg.3172 or 411479.10.peg.3474 or 411479.10.peg.3475 or 411479.10.peg.3478

498. Sialidase, mucin-type O-glycans, extracellular (SIAASE_OGLYCAN20e)
   mucin-type O-glycan No 124 + Water -> mucin-type O-glycan No 20 + N-acetylneuraminate  (extracellular)
   Genes: 411479.10.peg.2784

499. Sialidase, mucin-type O-glycans, extracellular (SIAASE_OGLYCAN40e)
   mucin-type O-glycan No 167 + Water -> mucin-type O-glycan No 16 + N-acetylneuraminate  (extracellular)
   Genes: 411479.10.peg.2784

500. Beta-N-acetylhexosaminidase, mucin-type O-glycans, extracellular (BHEXNACASE_OGLYCAN9e)
   mucin-type O-glycan No 16 + Water -> mucin-type O-glycan No 20 + N-acetyl-D-glucosamine  (extracellular)
   Genes: 411479.10.peg.43 or 411479.10.peg.689 or 411479.10.peg.690 or 411479.10.peg.999 or 411479.10.peg.1376 or 411479.10.peg.1724 or 411479.10.peg.3172 or 411479.10.peg.3474 or 411479.10.peg.3475 or 411479.10.peg.3478